Phenylalanine, tyrosine and tryptophan biosynthesis in an organism or community that the file does not name
Subsystem of bin21.fa_assembly.RAST.mdl (vicru93/Community-scale-metabolic-modelling-in-AD), a genome-scale metabolic model of an organism or community that the file does not name. It holds 19 reactions and 26 genes.
The model file names no subsystems; reactions are grouped by the subsystem or pathway that their identifiers have in BiGG, VMH, KEGG or MetaCyc, so a group may be only a fragment of its pathway.

1. Shikimate:NADP+ 3-oxidoreductase, EC 1.1.1.25, 1.1.1.282
   NADP + Shikimate <=> NADPH + H+ + 3-Dehydroshikimate  (cytosol)
   Genes: bin21.fa_assembly.RAST.CDS.850 and bin21.fa_assembly.RAST.CDS.850_mRNA

2. L-arogenate:2-oxoglutarate aminotransferase, EC 2.6.1.78, 2.6.1.57
   Oxaloacetate + Pretyrosine <=> L-Aspartate + Prephenate  (cytosol)
   Genes: bin21.fa_assembly.RAST.CDS.2091

3. Prephenate:NAD+ oxidoreductase(decarboxylating), EC 1.3.1.12
   NAD + Prephenate => NADH + CO2 + p-hydroxyphenylpyruvate  (cytosol)
   Genes: bin21.fa_assembly.RAST.CDS.2093

4. Prephenate:NADP+ oxidoreductase(decarboxylating), EC 1.3.1.13
   NADP + Prephenate => NADPH + CO2 + p-hydroxyphenylpyruvate  (cytosol)
   Genes: bin21.fa_assembly.RAST.CDS.2093

5. prephenate hydro-lyase (decarboxylating; phenylpyruvate-forming), EC 4.2.1.51, 4.2.1.91
   H+ + Prephenate => H2O + CO2 + Phenylpyruvate  (cytosol)
   Genes: (bin21.fa_assembly.RAST.CDS.1210 and bin21.fa_assembly.RAST.CDS.1210_mRNA) or bin21.fa_assembly.RAST.CDS.2092

6. Phosphoenolpyruvate:D-erythrose-4-phosphate C-(1-carboxyvinyl)transferase (phosphate hydrolysing, 2-carboxy-2-oxoethyl-forming), EC 4.1.2.15, 2.5.1.54
   H2O + Phosphoenolpyruvate + D-Erythrose4-phosphate => Phosphate + DAHP  (cytosol)
   Genes: bin21.fa_assembly.RAST.CDS.2092

7. 2-Dehydro-3-deoxy-D-arabino-heptonate 7-phosphate phosphate-lyase (cyclyzing), EC 4.2.3.4
   DAHP => Phosphate + 5-Dehydroquinate  (cytosol)
   Genes: bin21.fa_assembly.RAST.CDS.404_mRNA and bin21.fa_assembly.RAST.CDS.404

8. 3-Dehydroquinate hydro-lyase, EC 4.2.1.10
   5-Dehydroquinate => H2O + 3-Dehydroshikimate  (cytosol)
   Genes: bin21.fa_assembly.RAST.CDS.1057 and bin21.fa_assembly.RAST.CDS.1057_mRNA

9. ATP:shikimate 3-phosphotransferase, EC 2.7.1.71
   ATP + Shikimate => 3-phosphoshikimate + ADP + H+  (cytosol)

10. Phosphoenolpyruvate:3-phosphoshikimate 5-O-(1-carboxyvinyl)-transferase, EC 2.5.1.19
   Phosphoenolpyruvate + 3-phosphoshikimate => Phosphate + 5-O--1-Carboxyvinyl-3-phosphoshikimate  (cytosol)

11. 5-O-(1-Carboxyvinyl)-3-phosphoshikimate phosphate-lyase (chorismate-forming), EC 4.2.3.5
   5-O--1-Carboxyvinyl-3-phosphoshikimate => Phosphate + Chorismate  (cytosol)
   Genes: bin21.fa_assembly.RAST.CDS.1144_mRNA and bin21.fa_assembly.RAST.CDS.1144

12. Chorismate pyruvate-lyase (amino-accepting), EC 4.1.3.27
   L-Glutamine + Chorismate => Pyruvate + L-Glutamate + H+ + Anthranilate  (cytosol)
   Genes: bin21.fa_assembly.RAST.CDS.975 and bin21.fa_assembly.RAST.CDS.975_mRNA and bin21.fa_assembly.RAST.CDS.974

13. N-(5-Phospho-D-ribosyl)anthranilate:pyrophosphate phosphoribosyl-transferase, EC 2.4.2.18
   Anthranilate + PRPP => PPi + H+ + N-5-phosphoribosyl-anthranilate  (cytosol)
   Genes: bin21.fa_assembly.RAST.CDS.973 and bin21.fa_assembly.RAST.CDS.973_mRNA

14. N-(5-Phospho-beta-D-ribosyl)anthranilate ketol-isomerase, EC 5.3.1.24
   N-5-phosphoribosyl-anthranilate <=> 1-(2-carboxyphenylamino)-1-deoxyribulose 5-phosphate  (cytosol)
   Genes: bin21.fa_assembly.RAST.CDS.971_mRNA and bin21.fa_assembly.RAST.CDS.971

15. 1-(2-Carboxyphenylamino)-1-deoxy-D-ribulose-5-phosphate carboxy-lyase(cyclizing), EC 4.1.1.48
   H+ + 1-(2-carboxyphenylamino)-1-deoxyribulose 5-phosphate => H2O + CO2 + Indoleglycerol phosphate  (cytosol)
   Genes: bin21.fa_assembly.RAST.CDS.972_mRNA and bin21.fa_assembly.RAST.CDS.972

16. (1S,2R)-1-C-(indol-3-yl)glycerol 3-phosphate D-glyceraldehyde-3-phosphate-lyase, EC 4.1.2.8, 4.2.1.20
   Indoleglycerol phosphate <=> Glyceraldehyde3-phosphate + indol  (cytosol)
   Genes: bin21.fa_assembly.RAST.CDS.970 and bin21.fa_assembly.RAST.CDS.976 and bin21.fa_assembly.RAST.CDS.970_mRNA and bin21.fa_assembly.RAST.CDS.976_mRNA

17. L-serine hydro-lyase (adding indole; L-tryptophan-forming), EC 4.2.1.20, 4.2.1.122
   L-Serine + indol => H2O + L-Tryptophan  (cytosol)
   Genes: bin21.fa_assembly.RAST.CDS.970 and bin21.fa_assembly.RAST.CDS.976 and bin21.fa_assembly.RAST.CDS.970_mRNA and bin21.fa_assembly.RAST.CDS.976_mRNA

18. Chorismate pyruvatemutase, EC 5.4.99.5
   Chorismate => Prephenate  (cytosol)
   Genes: (bin21.fa_assembly.RAST.CDS.1210 and bin21.fa_assembly.RAST.CDS.1210_mRNA) or bin21.fa_assembly.RAST.CDS.2092

19. chorismate pyruvate-lyase (amino-accepting; anthranilate-forming), EC 4.1.3.27
   NH3 + Chorismate => H2O + Pyruvate + H+ + Anthranilate  (cytosol)
   Genes: bin21.fa_assembly.RAST.CDS.975 and bin21.fa_assembly.RAST.CDS.975_mRNA and bin21.fa_assembly.RAST.CDS.974

Genes: bin21.fa_assembly.RAST.CDS.970, bin21.fa_assembly.RAST.CDS.976, bin21.fa_assembly.RAST.CDS.970_mRNA, bin21.fa_assembly.RAST.CDS.976_mRNA, bin21.fa_assembly.RAST.CDS.2093, bin21.fa_assembly.RAST.CDS.404_mRNA, bin21.fa_assembly.RAST.CDS.404, bin21.fa_assembly.RAST.CDS.975, bin21.fa_assembly.RAST.CDS.975_mRNA, bin21.fa_assembly.RAST.CDS.974, bin21.fa_assembly.RAST.CDS.1210, bin21.fa_assembly.RAST.CDS.1210_mRNA, bin21.fa_assembly.RAST.CDS.2092, bin21.fa_assembly.RAST.CDS.850, bin21.fa_assembly.RAST.CDS.850_mRNA, bin21.fa_assembly.RAST.CDS.1144_mRNA, bin21.fa_assembly.RAST.CDS.1144, bin21.fa_assembly.RAST.CDS.2091, bin21.fa_assembly.RAST.CDS.971_mRNA, bin21.fa_assembly.RAST.CDS.971, bin21.fa_assembly.RAST.CDS.973, bin21.fa_assembly.RAST.CDS.973_mRNA, bin21.fa_assembly.RAST.CDS.1057, bin21.fa_assembly.RAST.CDS.1057_mRNA, bin21.fa_assembly.RAST.CDS.972_mRNA, bin21.fa_assembly.RAST.CDS.972